Steroid degradation in Persephonella marina (strain DSM 14350 / EX-H1)
Subsystem of Path2Models BMID000000140410, a genome-scale metabolic model of Persephonella marina (strain DSM 14350 / EX-H1). It holds 6 reactions.
The model assigns no subsystems; reactions are grouped by the KEGG pathway of their KEGG reaction, so a group may be only a fragment of its pathway. Arrows are two-way because the pipeline did not curate directions.

1. 4,5:9,10-diseco-3-hydroxy-5,9,17-trioxoandrosta-1(10),2-diene-4-oate hydrolase ( (2Z,4Z)-2-hydroxyhexa-2,4-dienoate-forming), EC 3.7.1.17
   H2O + 3-Hydroxy-5,9,17-trioxo-4,5:9,10-disecoandrosta-1(10),2-dien-4-oate ⇌ H(+) + 2-Hydroxy-cis-hex-2,4-dienoate + 9,17-dioxo-1,2,3,4,10,19-hexanorandrostan-5-oate  (intracellular)

2. 3,4-Dihydroxy-9,10-secoandrosta-1,3,5(10)-triene-9,17-dione:oxygen 4,5-oxidoreductase (decyclizing), EC 1.13.11.25
   H(+) + 3-Hydroxy-5,9,17-trioxo-4,5:9,10-disecoandrosta-1(10),2-dien-4-oate ⇌ 3,4-dihydroxy-9,10-secoandrosta-1,3,5(10)-triene-9,17-dione + dioxygen  (intracellular)

3. 3-hydroxy-9,10-secoandrosta-1,3,5(10)-triene-9,17-dione,FMNH2:oxygen oxidoreductase, EC 1.14.14.12
   H(+) + H2O + 3,4-dihydroxy-9,10-secoandrosta-1,3,5(10)-triene-9,17-dione + flavin mononucleotide ⇌ FMNH2 + dioxygen + 3-hydroxy-9,10-secoandrosta-1,3,5(10)-triene-9,17-dione  (intracellular)

4. R09885
   3-hydroxy-9,10-secoandrosta-1,3,5(10)-triene-9,17-dione ⇌ 9alpha-hydroxyandrosta-1,4-diene-3,17-dione  (intracellular)

5. androsta-1,4-diene-3,17-dione,NADH:oxygen oxidoreductase (9alpha-hydroxylating), EC 1.14.13.142
   H2O + 9alpha-hydroxyandrosta-1,4-diene-3,17-dione + NAD(+) ⇌ H(+) + NADH(2-) + androsta-1,4-diene-3,17-dione + dioxygen  (intracellular)

6. androstenedione:acceptor Delta1-oxidoreductase, EC 1.3.99.4
   androstenedione + an oxidized electron acceptor ⇌ AH2 + androsta-1,4-diene-3,17-dione  (intracellular)